One subsystem of Path2Models BMID000000140353, a genome-scale metabolic model of Lactobacillus casei (strain BL23): 1 reaction and 1 gene.
The model assigns no subsystems; reactions are grouped by the KEGG pathway of their KEGG reaction, so a group may be only a fragment of its pathway. Arrows are two-way because the pipeline did not curate directions.

- H2O + acrylamide ⇌ acrylate + NH4(+) in the intracellular. R05551 (EC 3.5.1.4, 3.5.1.49), encoded by MetaCyc_GCHL_2990_MONOMER. KEGG R05551.

Subsystem: Styrene degradation